One subsystem of 2702.334 (emmamglass/bacterialvaginosis_interactions), a genome-scale metabolic model of Gardnerella vaginalis: 3 reactions and 3 genes.
The model file names no subsystems; reactions are grouped by the subsystem or pathway that their identifiers have in BiGG, VMH, KEGG or MetaCyc, so a group may be only a fragment of its pathway.
The model names genes by KEGG entries, such as vei:Veis_0353. These are probably homologs, not this organism's own genes.

reaction | equation | compartment | EC | gene rule | PMID
Acylamide aminohydrolase | Benzamide + H2O -> Benzoate + NH3 | cytosol | 3.5.1.4 | vei:Veis_0353 or lagg:B0E33_10030 | -
nitrosobenzene:NADP+ oxidoreductase | Nitrobenzol + NADPH + H+ <-> Nitrosobenzene + H2O + NADP | cytosol | 1.7.1.- | ag:AAK26512 | -
hydroxylaminobenzene:NADP+ oxidoreductase | NADPH + H+ + Nitrosobenzene <-> N-Hydroxyarylamine + NADP | cytosol | 1.7.1.- | ag:AAK26512 | -

Genes: vei:Veis_0353, lagg:B0E33_10030, ag:AAK26512

Subsystem: Aminobenzoate degradation